bin39.mdl (vicru93/Community-scale-metabolic-modelling-in-AD): Vitamin B6 metabolism
Organism: an organism or community that the file does not name
9 reactions and 3 genes.
The model file names no subsystems; reactions are grouped by the subsystem or pathway that their identifiers have in BiGG, VMH, KEGG or MetaCyc, so a group may be only a fragment of its pathway.

1. O-Phospho-4-hydroxy-L-threonine:2-oxoglutarate aminotransferase, EC 2.6.1.52
   2-Oxoglutarate + 4-(Phosphonooxy)-threonine <-> L-Glutamate + 2-Oxo-3-hydroxy-4-phosphobutanoate  (cytosol)
   Genes: bin39.fa_assembly.RAST.CDS.651_mRNA and bin39.fa_assembly.RAST.CDS.651
   Rhea 16576; KEGG R05085; MetaNetX MNXR102169

2. D-erythrose 4-phosphate:NAD+ oxidoreductase, EC 1.2.1.72
   H2O + NAD + D-Erythrose4-phosphate -> 4-Phosphoerythronate + NADH + 2 H+  (cytosol)
   Rhea 12057, 12059; KEGG R01825; MetaNetX MNXR97842

3. 4-phospho-D-erythronate:NAD+ 2-oxidoreductase, EC 1.1.1.290
   NAD + 4-Phosphoerythronate -> NADH + H+ + 2-Oxo-3-hydroxy-4-phosphobutanoate  (cytosol)
   Rhea 18832, 18830; KEGG R04210; MetaNetX MNXR102495

4. pyridoxine-5'-phosphate phosphohydrolase, EC 3.1.3.74
   Pyridoxine phosphate + H2O -> Phosphate + Pyridoxol  (cytosol)
   Rhea 25115; KEGG R01911; MetaNetX MNXR102440

5. Pyridoxine:NADP+ 4-oxidoreductase, EC 1.1.1.65
   Pyridoxol + NADP -> NADPH + H+ + Pyridoxal  (cytosol)
   Rhea 16132; KEGG R01708; MetaNetX MNXR103366

6. Pyridoxamine:oxaloacetate aminotransferase, EC 2.6.1.31
   L-Aspartate + Pyridoxal -> PM + Oxaloacetate  (cytosol)
   Rhea 10847; KEGG R01713; MetaNetX MNXR107139

7. ATP:pyridoxal 5'-phosphotransferase, EC 2.7.1.35
   ATP + PM -> ADP + H+ + Pyridoxamine phosphate  (cytosol)
   Rhea 25107, 25105; KEGG R02493; MetaNetX MNXR103357

8. Pyridoxamine-5'-phosphate:2-oxoglutarate aminotransferase (D-glutamate-forming), EC 2.6.1.54
   Pyridoxamine phosphate + 2-Oxoglutarate -> Pyridoxal phosphate + D-Glutamate  (cytosol)
   Rhea 15880; KEGG R01580; MetaNetX MNXR107064

9. pyridoxal-5'-phosphate phosphohydrolase, EC 3.1.3.74
   H2O + Pyridoxal phosphate -> Phosphate + Pyridoxal  (cytosol)
   Genes: bin39.fa_assembly.RAST.CDS.1061
   Rhea 20534, 20536; KEGG R00173; MetaNetX MNXR103368

Genes: bin39.fa_assembly.RAST.CDS.1061, bin39.fa_assembly.RAST.CDS.651_mRNA, bin39.fa_assembly.RAST.CDS.651